One subsystem of BP (cumbof/muODE), a genome-scale metabolic model of an organism or community that the file does not name: 4 reactions and 1 gene.

1. ATP:nicotinamide-nucleotide adenylyltransferase, EC 2.7.7.18
   ATP + Nicotinamide ribonucleotide <=> NAD + PPi  (cytosol)

2. ATP:nicotinamide-nucleotide adenylyltransferase, EC 2.7.7.18
   ATP + Nicotinate ribonucleotide <=> PPi + Deamido-NAD  (cytosol)

3. deamido-NAD+:ammonia ligase (AMP-forming), EC 6.3.5.1
   ATP + NH3 + Deamido-NAD => 2 H+ + NAD + AMP + PPi  (cytosol)
   Genes: ABXX02000003_1_436

4. Deamido-NAD+:L-glutamine amido-ligase (AMP-forming), EC 6.3.5.1
   H2O + ATP + L-Glutamine + Deamido-NAD => 2 H+ + NAD + AMP + L-Glutamate + PPi  (cytosol)
   Genes: ABXX02000003_1_436

Subsystem: NAD de novo biosynthesis IV (anaerobic)